1262774.0 (lanl/friendlyNets): D-Glutamine and D-glutamate metabolism
Organism: Clostridium sp. CAG:127
3 reactions and 3 genes.
The model file names no subsystems; reactions are grouped by the subsystem or pathway that their identifiers have in BiGG, VMH, KEGG or MetaCyc, so a group may be only a fragment of its pathway.

reaction | equation | compartment | EC | gene rule | PMID
UDP-N-acetylmuramate:L-alanine ligase (ADP-forming) | UDP-MurNAc + ATP + L-Alanine -> UDP-N-acetylmuramoyl-L-alanine + ADP + Phosphate + H+ | cytosol | 6.3.2.8 | CCZ07393.1 | -
UDP-N-acetylmuramoyl-L-alanine:D-glutamate ligase(ADP-forming) | D-Glutamate + ATP + UDP-N-acetylmuramoyl-L-alanine -> ADP + Phosphate + H+ + UDP-N-acetylmuramoyl-L-alanyl-D-glutamate | cytosol | 6.3.2.9 | CCZ08457.1 | -
glutamate racemase | L-Glutamate <-> D-Glutamate | cytosol | 5.1.1.3 | CCZ05836.1 | -